One subsystem of iRS1597 (opencobra/m_model_collection), a genome-scale metabolic model of Arabidopsis thaliana: 57 reactions and 54 genes.
The model file names no subsystems; reactions are grouped by the subsystem or pathway that their identifiers have in BiGG, VMH, KEGG or MetaCyc, so a group may be only a fragment of its pathway.

reaction | equation | compartment | EC | gene rule | PMID
ADP:ATP adenylyltransferase | Orthophosphate + P1,P4-Bis(5'-adenosyl) tetraphosphate -> ATP + ADP | cytoplasm | - | - | -
P1,P4-bis(5'-adenosyl)-tetraphosphate adenylohydrolase | H2O + P1,P4-Bis(5'-adenosyl) tetraphosphate -> AMP + H+ + ATP | cytoplasm | - | NUDX25 | -
P1,P3-bis(5'-adenosyl)-triphosphate adenylohydrolase | H2O + P1,P3-Bis(5'-adenosyl) triphosphate -> AMP + 2 H+ + ADP | cytoplasm | - | FHIT | -
ATP:GTP 3'-diphosphotransferase | Guanosine 3'-diphosphate 5'-triphosphate + AMP + H+ -> ATP + GTP | cytoplasm | - | - | -
(S)-ureidoglycolate urea-lyase (glyoxylate-forming) | Glyoxylate + Urea -> (-)-Ureidoglycolate | cytoplasm | - | - | -
Allantoate amidinohydrolase | (-)-Ureidoglycolate + Urea -> Allantoate + H2O | cytoplasm | - | - | -
ADP-ribose ribophosphohydrolase | ADP-ribose + H2O -> D-Ribose 5-phosphate + AMP + 2 H+ | cytoplasm | - | NUDT6 | -
5-phosphoribosylamine:diphosphate phospho-alpha-D-ribosyltransferase | 5-Phospho-alpha-D-ribose 1-diphosphate + L-Glutamine + H2O -> Diphosphate + 5-Phosphoribosylamine + L-Glutamate | cytoplasm | - | ASE1 or ASE2 or ASE3 | -
N6-(1,2-dicarboxyethyl)AMP AMP-lyase (fumarate-forming) | Fumarate + AMP <-> N6-(1,2-Dicarboxyethyl)-AMP | cytoplasm | - | AT1G36280 and AT4G18440 | -
IMP:L-aspartate ligase (GDP-forming) | N6-(1,2-Dicarboxyethyl)-AMP + Orthophosphate + 2 H+ + GDP <-> L-Aspartate + IMP + GTP | cytoplasm | - | ADSS | -
1-(5-Phosphoribosyl)-5-amino-4-carboxyimidazole:L-aspartate ligase | 1-(5'-Phosphoribosyl)-5-amino-4-(N-succinocarboxamide)-imidazole + Orthophosphate + 2 H+ + ADP <-> L-Aspartate + ATP + 1-(5-Phospho-D-ribosyl)-5-amino-4-imidazolecarboxylate | cytoplasm | - | PUR7 | -
1-(5-phospho-D-ribosyl)-5-amino-4-imidazolecarboxylate carboxy-lyase | Aminoimidazole ribotide + CO2 <-> 1-(5-Phospho-D-ribosyl)-5-amino-4-imidazolecarboxylate + 2 H+ | cytoplasm | - | AT2G37690 | -
IMP 1,2-hydrolase (decyclizing) | 1-(5'-Phosphoribosyl)-5-formamido-4-imidazolecarboxamide <-> H2O + IMP | cytoplasm | - | AT2G35040 | -
IMP:NAD+ oxidoreductase | Xanthosine 5'-phosphate + H+ + NADH <-> NAD+ + H2O + IMP | cytoplasm | - | AT1G16350 or AT1G79470 | -
ATP:inosine 5'-phosphotransferase | IMP + ADP + 2 H+ <-> Inosine + ATP | cytoplasm | - | - | -
inosine:phosphate alpha-D-ribosyltransferase | alpha-D-Ribose 1-phosphate + Hypoxanthine <-> Inosine + Orthophosphate | cytoplasm | - | - | -
IMP:diphosphate phospho-D-ribosyltransferase | 5-Phospho-alpha-D-ribose 1-diphosphate + Hypoxanthine <-> Diphosphate + IMP | cytoplasm | - | HGPT | -
P1,P4-bis(5'-guanosyl)-tetraphosphate guanylylhydrolase | H2O + P1,P4-Bis(5'-guanosyl) tetraphosphate -> GMP + 2 H+ + GTP | cytoplasm | - | NUDX25 | -
GDP phosphohydrolase | Orthophosphate + GMP + H+ -> GDP + H2O | cytoplasm | - | APY1 or APY2 | -
2'-Deoxyadenosine 5'-diphosphate:oxidized-thioredoxin | Thioredoxin + ADP -> Thioredoxin disulfide + H2O + dADP | cytoplasm | - | RNR1 and RNR2A and TSO2 | -
ATP:dADP phosphotransferase | dATP + ADP + H+ <-> dADP + ATP | cytoplasm | - | AT4G23900 or NDPK2 | -
dATP:pyruvate 2-O-phosphotransferase | dADP + Phosphoenolpyruvate + H+ <-> dATP + Pyruvate | cytoplasm | - | - | -
ATP:dAMP phosphotransferase | dADP + ADP + H+ <-> ATP + dAMP | cytoplasm | - | - | -
2'-Deoxyadenosine 5'-monophosphate phosphohydrolase | Deoxyadenosine + Orthophosphate <-> dAMP + H2O | cytoplasm | - | AT1G72880 and AT4G14930 | -
2'-Deoxyguanosine 5'-diphosphate:oxidized-thioredoxin | Thioredoxin + GDP -> Thioredoxin disulfide + H2O + dGDP | cytoplasm | - | RNR1 and RNR2A and TSO2 | -
dGTP:pyruvate 2-O-phosphotransferase | Phosphoenolpyruvate + H+ + dGDP -> dGTP + Pyruvate | cytoplasm | - | (PKp3 and AT3G04050 and AT3G25960 and AT3G52990 and AT3G55650 and AT3G55810 and AT5G08570 and PKP-BETA1 and AT5G56350 and AT5G63680) or AT3G49160 or AT4G26390 | -
ATP:dGMP phosphotransferase | dGDP + ADP + H+ <-> dGMP + ATP | cytoplasm | - | - | -
Deoxyadenosine aminohydrolase | NH3 + Deoxyinosine <-> Deoxyadenosine + H2O | cytoplasm | - | AT4G04880 | -
Deoxyinosine:orthophosphate ribosyltransferase | Orthophosphate + Deoxyinosine -> 2-Deoxy-D-ribose 1-phosphate + Hypoxanthine | cytoplasm | - | - | -
Deoxyguanosine:orthophosphate ribosyltransferase | 2-Deoxy-D-ribose 1-phosphate + Guanine <-> Orthophosphate + Deoxyguanosine | cytoplasm | - | - | -
P1,P4-Bis(5'-nucleosyl)-tetraphosphate nucleotidohydrolase | P1,P4-Bis(5'-xanthosyl) tetraphosphate + H2O -> Xanthosine 5'-phosphate + 2 H+ + XTP | cytoplasm | - | - | -
XMP:pyrophosphate phosphoribosyltransferase | 5-Phospho-alpha-D-ribose 1-diphosphate + Xanthine <-> Diphosphate + Xanthosine 5'-phosphate | cytoplasm | - | - | -
XTP pyrophosphohydrolase | Diphosphate + H+ + Xanthosine 5'-phosphate -> H2O + XTP | cytoplasm | - | AT4G13720 | -
Xanthosine-5'-phosphate:L-glutamine amido-ligase (AMP-forming) | Xanthosine 5'-phosphate + L-Glutamine + H2O + ATP -> Diphosphate + AMP + GMP + L-Glutamate | cytoplasm | - | AT1G63660 | -
ATP:dIDP phosphotransferase | dITP + H+ + ADP <-> dIDP + ATP | cytoplasm | - | AT4G23900 or NDPK2 | -
2'-Deoxyinosine-5'-triphosphate pyrophosphohydrolase | dITP + H2O -> Diphosphate + H+ + 2'-Deoxyinosine 5'-phosphate | cytoplasm | - | AT4G13720 | -
(S)(+)-Allantoin racemase | (R)(-)-Allantoin <-> (S)(+)-Allantoin | cytoplasm | - | - | -
(S)(+)-Allantoin amidohydrolase | H2O + (S)(+)-Allantoin -> Allantoate | cytoplasm | - | ALN | -
5-Phospho-D-ribosylamine:glycine ligase (ADP-forming) | 5'-Phosphoribosylglycinamide + Orthophosphate + 2 H+ + ADP -> 5-Phosphoribosylamine + ATP + Glycine | cytoplasm | - | PUR2 | -
2-(Formamido)-N1-(5-phosphoribosyl)acetamidine cyclo-ligase | Orthophosphate + Aminoimidazole ribotide + 2 H+ + ADP -> ATP + 2-(Formamido)-N1-(5'-phosphoribosyl)acetamidine | cytoplasm | - | - | -
1-(5'-Phosphoribosyl)-5-amino-4-imidazolecarboxamide:pyrophosphate | 5-Phospho-alpha-D-ribose 1-diphosphate + 5-Amino-4-imidazolecarboxyamide <-> Diphosphate + 1-(5'-Phosphoribosyl)-5-amino-4-imidazolecarboxamide | cytoplasm | - | (APT1 or APT2 or APT4 or (APT3 or APT5)) or HGPT | -
1-(5'-Phosphoribosyl)-5-amino-4-(N-succinocarboxamide)-imidazole | Fumarate + 1-(5'-Phosphoribosyl)-5-amino-4-imidazolecarboxamide <-> 1-(5'-Phosphoribosyl)-5-amino-4-(N-succinocarboxamide)-imidazole | cytoplasm | - | AT1G36280 and AT4G18440 | -
10-Formyltetrahydrofolate:5'-phosphoribosyl-5-amino-4-imidazolecarboxamide formyltransferase | 1-(5'-Phosphoribosyl)-5-amino-4-imidazolecarboxamide + 10-Formyltetrahydrofolate -> 1-(5'-Phosphoribosyl)-5-formamido-4-imidazolecarboxamide + Tetrahydrofolate | cytoplasm | - | AT2G35040 | -
R04732_c | 5-Amino-4-imidazole carboxylate -> 5-Aminoimidazole + CO | cytoplasm | - | AT4G09520 | -
R06605_c | (R)(-)-Allantoin + CO2 -> 5-Hydroxy-2-oxo-4-ureido-2,5-dihydro-1H-imidazole-5-carboxylate | cytoplasm | - | - | -
5-Hydroxyisourate amidohydrolase | 5-Hydroxy-2-oxo-4-ureido-2,5-dihydro-1H-imidazole-5-carboxylate + H+ -> 5-Hydroxyisourate + H2O | cytoplasm | - | - | -
Urate:oxygen oxidoreductase | H2O2 + 5-Hydroxyisourate -> H2O + Urate + Oxygen | cytoplasm | - | AT2G26230 | -
xanthine:NAD+ oxidoreductase | NADH + H+ + Urate -> NAD+ + H2O + Xanthine | cytoplasm | - | XDH1 | -
Xanthine:oxygen oxidoreductase | H2O2 + Urate -> H2O + Oxygen + Xanthine | cytoplasm | - | XDH1 | -
ATP pyrophosphate-lyase (cyclizing) | ATP -> 3',5'-Cyclic AMP + Diphosphate | cytoplasm | - | AT2G11890 | -
GTP diphosphohydrolase (diphosphate-forming); | H2O + GTP -> Diphosphate + GMP | cytoplasm | - | AT4G13720 | -
GTP diphosphate-lyase (cyclizing; 3',5'-cyclic-GMP-forming) | GTP -> Diphosphate + 3',5'-Cyclic GMP | cytoplasm | - | AT2G11890 | -
3'-phosphoadenylyl-sulfate sulfohydrolase; | H2O + 3'-Phosphoadenylyl sulfate -> Sulfate + Adenosine 3',5'-bisphosphate | cytoplasm | - | - | -
APS:ATP adenylyltransferase | Sulfate + H+ + P1,P4-Bis(5'-adenosyl) tetraphosphate -> Adenylyl sulfate + ATP | cytoplasm | - | - | -
ATP:sulfate adenylyltransferase | Diphosphate + Adenylyl sulfate -> Sulfate + ATP | cytoplasm | - | APS3 or APS4 | -
5'-Phosphoribosylformylglycinamide:L-glutamine amido-ligase | L-Glutamine + H2O + 5'-Phosphoribosyl-N-formylglycinamide + ATP -> Orthophosphate + ADP + L-Glutamate + 2-(Formamido)-N1-(5'-phosphoribosyl)acetamidine | cytoplasm | - | PUR4 | -
Urea amidohydrolase | 2 H2O + 2 Urea -> 3 NH3 + 2 CO2 | cytoplasm | - | URE | -

Genes: NUDX25, FHIT, APY1, APY2, APS3, APS4, NUDT6, ASE1, ASE2, ASE3, AT1G36280, AT4G18440, AT2G35040, AT1G16350, AT1G79470, HGPT, ADSS, AT4G23900, NDPK2, PKp3, AT3G04050, AT3G25960, AT3G52990, AT3G55650, AT3G55810, AT5G08570, PKP-BETA1, AT5G56350, AT5G63680, AT3G49160, AT4G26390, RNR1, RNR2A, TSO2, AT1G72880, AT4G14930, XDH1, AT2G26230, ALN, AT4G04880, AT4G13720, PUR2, AT2G37690, APT1, APT2, APT4, APT3, APT5, PUR7, AT4G09520, AT2G11890, AT1G63660, PUR4, URE

Subsystem: Purine metabolism